SRR9222279.asm1 (Gibbons-Lab/2021_microbiome_course_data): PHAs Metabolism
Organism: an organism or community that the file does not name
73 reactions and 2 genes.
The model file names no subsystems; reactions are grouped by the subsystem or pathway that their identifiers have in BiGG, VMH, KEGG or MetaCyc, so a group may be only a fragment of its pathway.

reaction | equation | compartment | EC | gene rule | PMID
3HAACOAT80: 3 Hydroxyacyl ACPCoA Transacylase | (R)-3-Hydroxyoctanoyl-[acyl-carrier protein] + CoA <-> Acyl carrier protein + (R)-Hydroxyoctanoyl-CoA | cytosol | - | - | -
RECOAH3: 3 hydroxyacyl Coa dehydratase   3R  3 hydroxyoctanoyl CoA | (R)-Hydroxyoctanoyl-CoA <-> H2O + Trans-Oct-2-enoyl-CoA | cytosol | - | - | -
RHACOAR80: 3R  3 Hydroxyacyl CoANADP oxidoreductase | 3-Oxooctanoyl-CoA + H+ + NADPH <-> (R)-Hydroxyoctanoyl-CoA + NADP+ | cytosol | 1.1.1.36 | k141_29_15 | -
ACSPHAC100: R 3 Hydroxyacid Acyl CoA Synthetase  C100 | 3 hydroxydecanoic acid + ATP + CoA -> (R)-Hydroxydecanoyl-CoA + AMP + Diphosphate | cytosol | - | k141_28_44 | -
RHACOAR100: 3R  3 Hydroxyacyl CoANADP oxidoreductase | 3-Oxodecanoyl-CoA + H+ + NADPH <-> (R)-Hydroxydecanoyl-CoA + NADP+ | cytosol | 1.1.1.36 | k141_29_15 | -
ACSPHAC141: R 3 Hydroxyacid Acyl CoA Synthetase  C141 | 3 hydroxy cis myristol 7 en + ATP + CoA -> (R)-3-hydroxy-cis-myristol-7-eoyl-CoA + AMP + Diphosphate | cytosol | - | k141_28_44 | -
RHACOAR141d7: R  Hydroxyacyl CoANADP oxidoreductase | 3 oxo 7Z tetradecenyl CoA + H+ + NADPH <-> (R)-3-hydroxy-cis-myristol-7-eoyl-CoA + NADP+ | cytosol | - | k141_29_15 | -
ACSPHAC40: R 3 Hydroxyacid Acyl CoA Synthetase  C40 | ATP + (R)-3-Hydroxybutanoate + CoA -> (R)-3-Hydroxybutyryl-CoA + AMP + Diphosphate | cytosol | - | k141_28_44 | -
ACSPHAC80: R 3 Hydroxyacid Acyl CoA Synthetase  C80 | 3 hydroxyoctanoic acid + ATP + CoA -> (R)-Hydroxyoctanoyl-CoA + AMP + Diphosphate | cytosol | - | k141_28_44 | -
ACSPHACP100: R 3 Hydroxyacid Acyl CoA Synthetase  Phenyl C100 | 3 Hydroxy 10 phenyldecanoic acid + ATP + CoA -> 3 Hydroxyphenyldecanoyl CoA + AMP + Diphosphate | cytosol | - | k141_28_44 | -
RHACOARP100: R  Hydroxyacyl CoANADP oxidoreductase | 3 Oxophenyldecanoyl CoA + H+ + NADPH <-> 3 Hydroxyphenyldecanoyl CoA + NADP+ | cytosol | - | k141_29_15 | -
ACSPHACP50: R 3 Hydroxyacid Acyl CoA Synthetase  Phenyl C50 | 3 Hydroxy 5 phenylpentanoic acic + ATP + CoA -> 3 Hydroxyphenylpentanoyl CoA + AMP + Diphosphate | cytosol | - | k141_28_44 | -
RHACOARP50: R  Hydroxyacyl CoANADP oxidoreductase | 3 Oxophenylpentanoyl CoA + H+ + NADPH <-> 3 Hydroxyphenylpentanoyl CoA + NADP+ | cytosol | - | k141_29_15 | -
ACSPHACP60: R 3 Hydroxyacid Acyl CoA Synthetase  Phenyl C60 | 3 Hydroxy 6 phenylhexanoic acid + ATP + CoA -> 3 Hydroxyphenylhexanoyl CoA + AMP + Diphosphate | cytosol | - | k141_28_44 | -
RHACOARP60: R  Hydroxyacyl CoANADP oxidoreductase | 3 Oxophenylhexanoyl CoA + H+ + NADPH <-> 3 Hydroxyphenylhexanoyl CoA + NADP+ | cytosol | - | k141_29_15 | -
ACSPHACT60: R 3 Hydroxyacid Acyl CoA Synthetase  Acetylthio C60 | 3 Hydroxy 6acetylthiohexanoic acid + ATP + CoA -> 3 Hydroxy 6 acetylthiohexanoyl CoA + AMP + Diphosphate | cytosol | - | k141_28_44 | -
RHACOART60: R  Hydroxyacyl CoANADP oxidoreductase | 3 Oxo 6 acetylthiohexanoyl CoA + H+ + NADPH <-> 3 Hydroxy 6 acetylthiohexanoyl CoA + NADP+ | cytosol | - | k141_29_15 | -
HATBH: 3 Hydroxy 4 Acetylthiobutanoyl CoA Hydrolase | 3 Hydroxy 4 acetylthiobutanyl CoA + H2O -> 3 Hydroxy 4 acetylthiobutanoic acid + CoA + H+ | cytosol | - | - | -
RHACOAR120: R  Hydroxyacyl CoANADP oxidoreductase | 3-Oxododecanoyl-CoA + H+ + NADPH <-> (R)-3-Hydroxydodecanoyl-CoA + NADP+ | cytosol | - | k141_29_15 | -
RECOAH5: 3 hydroxyacyl Coa dehydratase   3R  3 hydroxydodecanoyl CoA | (R)-3-Hydroxydodecanoyl-CoA <-> Trans-Dodec-2-enoyl-CoA + H2O | cytosol | - | - | -
RHACOAE120: R hydroxy acyl CoA thioesterase  C120 | (R)-3-Hydroxydodecanoyl-CoA + H2O -> 3 Hydroxydodecanoic acid + CoA + H+ | cytosol | - | - | -
ACSPHAC120: R 3 Hydroxyacid Acyl CoA Synthetase  C120 | 3 Hydroxydodecanoic acid + ATP + CoA -> (R)-3-Hydroxydodecanoyl-CoA + AMP + Diphosphate | cytosol | - | k141_28_44 | -
RHACOAR121d5: R  Hydroxyacyl CoANADP oxidoreductase | 3 oxo 5Z dodedecenyl CoA + H+ + NADPH <-> (R)-Hydroxydodecanoyl-5-en-CoA + NADP+ | cytosol | - | k141_29_15 | -
RECOAH22: 3 hydroxyacyl Coa dehydratase   3R  3 hydroxy  5Z  dodedecenyl CoA | (R)-Hydroxydodecanoyl-5-en-CoA <-> Trans cis dodedeca 2 5 dienoyl CoA + H2O | cytosol | - | - | -
RHACOAE121: R hydroxy acyl CoA thioesterase  C121 | (R)-Hydroxydodecanoyl-5-en-CoA + H2O -> 3 Hydroxydodecanoic 5 en acid + CoA + H+ | cytosol | - | - | -
ACSPHAC121: R 3 Hydroxyacid Acyl CoA Synthetase  C121 | 3 Hydroxydodecanoic 5 en acid + ATP + CoA -> (R)-Hydroxydodecanoyl-5-en-CoA + AMP + Diphosphate | cytosol | - | k141_28_44 | -
RHACOAR121d6: R  Hydroxyacyl CoANADP oxidoreductase | 3 oxo 6Z dodedecenyl CoA + H+ + NADPH <-> 3 hydroxy 6Z dodedecenyl CoA + NADP+ | cytosol | - | k141_29_15 | -
RECOAH25: 3 hydroxyacyl Coa dehydratase   R  3 hydroxy  6Z  dodedecenyl CoA | 3 hydroxy 6Z dodedecenyl CoA <-> Trans cis dodedec 2 6 dienoyl CoA + H2O | cytosol | - | - | -
RHACOAE121d6: R hydroxy acyl CoA thioesterase  C121d6 | 3 hydroxy 6Z dodedecenyl CoA + H2O -> 3 Hydroxydodecanoic 6 en acid + CoA + H+ | cytosol | - | - | -
ACSPHAC121d6: R 3 Hydroxyacid Acyl CoA Synthetase  C121d6 | 3 Hydroxydodecanoic 6 en acid + ATP + CoA -> 3 hydroxy 6Z dodedecenyl CoA + AMP + Diphosphate | cytosol | - | k141_28_44 | -
RHACOAR140: 3R  3 Hydroxyacyl CoANADP oxidoreductase | 3-Oxotetradecanoyl-CoA + H+ + NADPH <-> (R)-3-hydroxytetradecanoyl-coa + NADP+ | cytosol | 1.1.1.36 | k141_29_15 | -
RHACOAE140: R hydroxy acyl CoA thioesterase  C140 | (R)-3-hydroxytetradecanoyl-coa + H2O -> 3 Hydroxytetradecanoic acid + CoA + H+ | cytosol | - | - | -
ACSPHAC140: R 3 Hydroxyacid Acyl CoA Synthetase  C140 | 3 Hydroxytetradecanoic acid + ATP + CoA -> (R)-3-hydroxytetradecanoyl-coa + AMP + Diphosphate | cytosol | - | k141_28_44 | -
RHACOAR141d5: R  Hydroxyacyl CoANADP oxidoreductase | 3 oxo 5Z tetradecenyl CoA + H+ + NADPH <-> 3 hydroxy 5Z tetradecenyl CoA + NADP+ | cytosol | - | k141_29_15 | -
RECOAH23: 3 hydroxyacyl Coa dehydratase   3R  3 hydroxy  5Z  tetradecenyl CoA | 3 hydroxy 5Z tetradecenyl CoA <-> H2O + Trans cis tetradeca 2 5 dienoyl CoA | cytosol | - | - | -
RHACOAE141d5: R hydroxy acyl CoA thioesterase  C141 | 3 hydroxy 5Z tetradecenyl CoA + H2O -> 3 hydroxy 5Z tetradecenic acid + CoA + H+ | cytosol | - | - | -
ACSPHAC141d5: R 3 Hydroxyacid Acyl CoA Synthetase  C141 | 3 hydroxy 5Z tetradecenic acid + ATP + CoA -> 3 hydroxy 5Z tetradecenyl CoA + AMP + Diphosphate | cytosol | - | k141_28_44 | -
RHACOAR142: R  Hydroxyacyl CoANADP oxidoreductase | 3 oxo 5Z 8Z tetradec dienyl CoA + H+ + NADPH <-> 3 hydroxy 5Z 8Z tetradecedienyl CoA + NADP+ | cytosol | - | k141_29_15 | -
RECOAH24: 3 hydroxyacyl Coa dehydratase   3R  3 hydroxy 5Z 8Z  tetradecedienyl CoA | 3 hydroxy 5Z 8Z tetradecedienyl CoA <-> H2O + Trans cis cis tetradec 2 5 8 trienoyl CoA | cytosol | - | - | -
RHACOAE142: R hydroxy acyl CoA thioesterase  C142 | 3 hydroxy 5Z 8Z tetradecedienyl CoA + H2O -> 3 hydroxy 5Z 8Z tetradecedienic acid + CoA + H+ | cytosol | - | - | -
ACSPHAC142: R 3 Hydroxyacid Acyl CoA Synthetase  C142 | 3 hydroxy 5Z 8Z tetradecedienic acid + ATP + CoA -> 3 hydroxy 5Z 8Z tetradecedienyl CoA + AMP + Diphosphate | cytosol | - | k141_28_44 | -
RHACOAR60: 3R  3 Hydroxyacyl CoANADP oxidoreductase | 3-Oxohexanoyl-CoA + H+ + NADPH <-> (R)-Hydroxyhexanoyl-CoA + NADP+ | cytosol | 1.1.1.36 | k141_29_15 | -
RHACOAE60: R hydroxy acyl CoA thioesterase  C60 | (R)-Hydroxyhexanoyl-CoA + H2O -> 3 hydroxyhexanoic acid + CoA + H+ | cytosol | - | - | -
ACSPHAC60: R 3 Hydroxyacid Acyl CoA Synthetase  C60 | 3 hydroxyhexanoic acid + ATP + CoA -> (R)-Hydroxyhexanoyl-CoA + AMP + Diphosphate | cytosol | - | k141_28_44 | -
RHACOAR70: 3R  3 Hydroxyacyl CoANADP oxidoreductase | 3 oxoheptanoyl CoA + H+ + NADPH <-> 3 Hydroxyheptanoyl CoA + NADP+ | cytosol | - | k141_29_15 | -
RECOAH9: 3 hydroxyacyl Coa dehydratase   3R  3 hydroxyheptanoyl CoA | 3 Hydroxyheptanoyl CoA <-> H2O + Hep 2 enoyl CoA | cytosol | - | - | -
RHACOAE70: R hydroxy acyl CoA thioesterase  C70 | 3 Hydroxyheptanoyl CoA + H2O -> 3 hydroxyheptanoic acid + CoA + H+ | cytosol | - | - | -
ACSPHAC70: R 3 Hydroxyacid Acyl CoA Synthetase  C70 | 3 hydroxyheptanoic acid + ATP + CoA -> 3 Hydroxyheptanoyl CoA + AMP + Diphosphate | cytosol | - | k141_28_44 | -
RHACOAR90: 3R  3 Hydroxyacyl CoANADP oxidoreductase | 3 Oxononanoyl CoA + H+ + NADPH <-> 3 Hydroxynonanoyl CoA + NADP+ | cytosol | - | k141_29_15 | -
RECOAH10: 3 hydroxyacyl Coa dehydratase   3R  3 hydroxynonanoyl CoA | 3 Hydroxynonanoyl CoA <-> H2O + Nona 2 enoyl CoA | cytosol | - | - | -
RHACOARP40: R  Hydroxyacyl CoANADP oxidoreductase | 3 Oxophenylbutanoyl CoA + H+ + NADPH <-> 3 Hydroxyphenylbutanoyl CoA + NADP+ | cytosol | - | k141_29_15 | -
RHACOAEP40: R hydroxy phenyl acyl CoA thioesterase  Phenyl C40 | 3 Hydroxyphenylbutanoyl CoA + H2O -> 3 Hydroxyphenylbutanoic acid + CoA + H+ | cytosol | - | - | -
ACSPHACP40: R 3 Hydroxyacid Acyl CoA Synthetase  Phenyl C40 | 3 Hydroxyphenylbutanoic acid + ATP + CoA -> 3 Hydroxyphenylbutanoyl CoA + AMP + Diphosphate | cytosol | - | k141_28_44 | -
RHACOARP70: R  Hydroxyacyl CoANADP oxidoreductase | 3 Oxophenylheptanoyl CoA + H+ + NADPH <-> 3 Hydroxyphenylheptanoyl CoA + NADP+ | cytosol | - | k141_29_15 | -
RECOAH14: 3 hydroxyacyl Coa dehydratase   3R  3 hydroxyphenylheptanoyl CoA | 3 Hydroxyphenylheptanoyl CoA <-> H2O + Phenyl hepta 2 enoyl CoA | cytosol | - | - | -
RHACOAEP70: R hydroxy phenyl acyl CoA thioesterase  Phenyl C70 | 3 Hydroxyphenylheptanoyl CoA + H2O -> 3 Hydroxy 7 phenylheptanoic acid + CoA + H+ | cytosol | - | - | -
ACSPHACP70: R 3 Hydroxyacid Acyl CoA Synthetase  Phenyl C70 | 3 Hydroxy 7 phenylheptanoic acid + ATP + CoA -> 3 Hydroxyphenylheptanoyl CoA + AMP + Diphosphate | cytosol | - | k141_28_44 | -
RHACOARP80: R  Hydroxyacyl CoANADP oxidoreductase | 3 Oxophenyloctanoyl CoA + H+ + NADPH <-> 3 Hydroxyphenyloctanoyl CoA + NADP+ | cytosol | - | k141_29_15 | -
RHACOAEP80: R hydroxy phenyl acyl CoA thioesterase  Phenyl C80 | 3 Hydroxyphenyloctanoyl CoA + H2O -> 3 Hydroxy 8 phenyloctanoic acid + CoA + H+ | cytosol | - | - | -
ACSPHACP80: R 3 Hydroxyacid Acyl CoA Synthetase  Phenyl C80 | 3 Hydroxy 8 phenyloctanoic acid + ATP + CoA -> 3 Hydroxyphenyloctanoyl CoA + AMP + Diphosphate | cytosol | - | k141_28_44 | -
RHACOARP90: R  Hydroxyacyl CoANADP oxidoreductase | 3 Oxophenylnonanoyl CoA + H+ + NADPH <-> 3 Hydroxyphenylnonanoyl CoA + NADP+ | cytosol | - | k141_29_15 | -
RECOAH12: 3 hydroxyacyl Coa dehydratase   3R  3 hydroxyphenylnonanoyl CoA | 3 Hydroxyphenylnonanoyl CoA <-> H2O + Phenyl nona 2 enoyl CoA | cytosol | - | - | -
RHACOAEP90: R hydroxy phenyl acyl CoA thioesterase  Phenyl C90 | 3 Hydroxyphenylnonanoyl CoA + H2O -> 3 Hydroxy 9 phenylnonanoic acid + CoA + H+ | cytosol | - | - | -
ACSPHACP90: R 3 Hydroxyacid Acyl CoA Synthetase  Phenyl C90 | 3 Hydroxy 9 phenylnonanoic acid + ATP + CoA -> 3 Hydroxyphenylnonanoyl CoA + AMP + Diphosphate | cytosol | - | k141_28_44 | -
ACSPHAC101: R 3 Hydroxyacid Acyl CoA Synthetase  C101 | 3 Hydroxy 4Z decenic acid + ATP + CoA -> 3 Hydroxy 4Z decenoyl CoA + AMP + Diphosphate | cytosol | - | k141_28_44 | -
RHACOAEP101: R hydroxy phenyl acyl CoA thioesterase  C101 | 3 Hydroxy 4Z decenoyl CoA + H2O -> 3 Hydroxy 4Z decenic acid + CoA + H+ | cytosol | - | - | -
ACSPHAC160: R 3 Hydroxyacid Acyl CoA Synthetase  C160 | 3 Hydroxyhexadecanoic acid + ATP + CoA -> 3 Hydroxyhexadecanoyl CoA + AMP + Diphosphate | cytosol | - | k141_28_44 | -
RHACOAE160: R hydroxy acyl CoA thioesterase  C160 | 3 Hydroxyhexadecanoyl CoA + H2O -> 3 Hydroxyhexadecanoic acid + CoA + H+ | cytosol | - | - | -
ACSPHAC50: R 3 Hydroxyacid Acyl CoA Synthetase  C50 | 3 Hydroxypentanoic acid + ATP + CoA -> 3 Hydroxpypentoyl CoA + AMP + Diphosphate | cytosol | - | k141_28_44 | -
RECOAH8: 3 hydroxyacyl Coa dehydratase   3R  3 hydroxypentanoyl CoA | 3 Hydroxpypentoyl CoA <-> H2O + Pent-2-enoyl-CoA | cytosol | - | - | -
RHACOAE50: R hydroxy acyl CoA thioesterase  C50 | 3 Hydroxpypentoyl CoA + H2O -> 3 Hydroxypentanoic acid + CoA + H+ | cytosol | - | - | -
ACSPHACT40: R 3 Hydroxyacid Acyl CoA Synthetase  Acetylthio C40 | 3 Hydroxy 4 acetylthiobutanoic acid + ATP + CoA -> 3 Hydroxy 4 acetylthiobutanyl CoA + AMP + Diphosphate | cytosol | - | k141_28_44 | -
RHACOAET40: R hydroxy acetylthio acyl CoA thioesterase  Acetylthio C40 | 3 Hydroxy 4 acetylthiobutanyl CoA + H2O -> 3 Hydroxy 4 acetylthiobutanoic acid + CoA + H+ | cytosol | - | - | -

Genes: k141_28_44, k141_29_15